Reactions with no subsystem in an organism or community that the file does not name (part 2 of 2)
Subsystem of P3_F8 (Mvgnu/glyclact), a genome-scale metabolic model of an organism or community that the file does not name. It holds 422 reactions and 14 genes.

- Glycerophosphoserine ⇌ in the extracellular space. Glycerophosphoserine exchange, no gene assigned.
- D-Glucose 6-phosphate ⇌ in the extracellular space. D-Glucose 6-phosphate exchange, no gene assigned.
- Alpha-D-Galactose 1-phosphate ⇌ in the extracellular space. Alpha-D-Galactose 1-phosphate exchange, no gene assigned.
- Beta D-Galactose ⇌ in the extracellular space. Beta D-Galactose exchange, no gene assigned.
- D-Galactose ⇌ in the extracellular space. D-Galactose exchange, no gene assigned.
- D Galactosamine C6H13NO5 ⇌ in the extracellular space. D Galactosamine exchange, no gene assigned.
- D-Galactarate ⇌ in the extracellular space. D-Galactarate exchange, no gene assigned.
- D-Galactonate ⇌ in the extracellular space. D-Galactonate exchange, no gene assigned.
- L-Galactonate ⇌ in the extracellular space. L-Galactonate exchange, no gene assigned.
- Galactitol ⇌ in the extracellular space. Galactitol exchange, no gene assigned.
- D-Galacturonate ⇌ in the extracellular space. D-Galacturonate exchange, no gene assigned.
- D-Glucosamine 6-phosphate ⇌ in the extracellular space. D-Glucosamine 6-phosphate exchange, no gene assigned.
- D-Glucosamine ⇌ in the extracellular space. D-Glucosamine exchange, no gene assigned.
- GDP ⇌ in the extracellular space. GDP exchange, no gene assigned.
- D-Glucose ⇌ in the extracellular space. D-Glucose exchange, no gene assigned.
- D-Gluconate ⇌ in the extracellular space. D-Gluconate exchange, no gene assigned.
- D-Glucarate ⇌ in the extracellular space. D-Glucarate exchange, no gene assigned.
- D-Glucuronate 1-phosphate ⇌ in the extracellular space. D-Glucuronate 1-phosphate exchange, no gene assigned.
- D-Glucuronate ⇌ in the extracellular space. D-Glucuronate exchange, no gene assigned.
- L-Glutamine ⇌ in the extracellular space. L-Glutamine exchange, no gene assigned.
- L-Glutamate ⇌ in the extracellular space. L-Glutamate exchange, no gene assigned.
- Gly asn L ⇌ in the extracellular space. Gly asn L exchange, no gene assigned.
- Gly asp L ⇌ in the extracellular space. Gly asp L exchange, no gene assigned.
- Gly-Cys ⇌ in the extracellular space. Gly-cys exchange, no gene assigned.
- Glycine ⇌ in the extracellular space. Glycine exchange, no gene assigned.
- Gly-Gln ⇌ in the extracellular space. EX_gly_gln_e, no gene assigned.
- Gly glu L ⇌ in the extracellular space. Gly glu L exchange, no gene assigned.
- Gly-Leu ⇌ in the extracellular space. EX_gly_leu_e, no gene assigned.
- Gly-Met ⇌ in the extracellular space. Gly-met exchange, no gene assigned.
- Gly-Phe ⇌ in the extracellular space. Gly-Phe exchange, no gene assigned.
- Gly pro L C7H12N2O3 ⇌ in the extracellular space. Gly pro L exchange, no gene assigned.
- Gly-Tyr ⇌ in the extracellular space. Gly-tyr exchange, no gene assigned.
- D-Glyceraldehyde ⇌ in the extracellular space. D-Glyceraldehyde exchange, no gene assigned.
- Glycine betaine ⇌ in the extracellular space. Glycine betaine exchange, no gene assigned.
- Glycerol 2-phosphate ⇌ in the extracellular space. Glycerol 2-phosphate exchange, no gene assigned.
- Glycerol 3-phosphate ⇌ in the extracellular space. Glycerol 3-phosphate exchange, no gene assigned.
- (R)-Glycerate ⇌ in the extracellular space. (R)-Glycerate exchange, no gene assigned.
- Glycerol ⇌ in the extracellular space. Glycerol exchange, no gene assigned.
- Glycolate ⇌ in the extracellular space. Glycolate exchange, no gene assigned.
- Glycylglycine ⇌ in the extracellular space. Exchange reaction for glycylglycine, no gene assigned.
- Glycine-glycine-glutamine tripeptide ⇌ in the extracellular space. EX_glyglygln_e, no gene assigned.
- GMP ⇌ in the extracellular space. GMP exchange, no gene assigned.
- Guanosine ⇌ in the extracellular space. Guanosine exchange, no gene assigned.
- Reduced glutathione ⇌ in the extracellular space. Reduced glutathione exchange, no gene assigned.
- GTP ⇌ in the extracellular space. GTP exchange, no gene assigned.
- Guanine ⇌ in the extracellular space. Guanine exchange, no gene assigned.
- L-gulonate ⇌ in the extracellular space. L-gulonate Exchange, no gene assigned.
- Hydrogen ⇌ in the extracellular space. H2 exchange, no gene assigned.
- Hydrogen peroxide ⇌ in the extracellular space. Hydrogen peroxide exchange, no gene assigned.
- H2O ⇌ in the extracellular space. H2O exchange, no gene assigned.
- Hydrogen sulfide ⇌ in the extracellular space. Hydrogen sulfide exchange, no gene assigned.
- H+ ⇌ in the extracellular space. H+ exchange, no gene assigned.
- Hydroxylamine ⇌ in the extracellular space. EX_ham_e, no gene assigned.
- Bicarbonate ⇌ in the extracellular space. EX hco3 LPAREN e RPAREN, no gene assigned.
- Hexadecanoate (n-C16:0) ⇌ in the extracellular space. Hexadecanoate (n-C16:0) exchange, no gene assigned.
- Hexadecenoate (n-C16:1) ⇌ in the extracellular space. Hexadecenoate (n-C16:1) exchange, no gene assigned.
- L-Histidine ⇌ in the extracellular space. L-Histidine exchange, no gene assigned.
- L-Homoserine ⇌ in the extracellular space. L-Homoserine exchange, no gene assigned.
- Hydroquinone ⇌ in the extracellular space. Hydroquinone exchange, no gene assigned.
- Hexanoate (n-C6:0) ⇌ in the extracellular space. Hexanoate (n-C6:0) exchange, no gene assigned.
- Hypoxanthine ⇌ in the extracellular space. Hypoxanthine exchange, no gene assigned.
- Isobutyrate ⇌ in the extracellular space. Isobutyrate exchange, no gene assigned.
- Isocitrate ⇌ in the extracellular space. Isocitrate exchange, no gene assigned.
- Indole 3 acetaldehyde ⇌ in the extracellular space. Indole 3 acetaldehyde exchange, no gene assigned.
- L-Idonate ⇌ in the extracellular space. L-Idonate exchange, no gene assigned.
- L-Isoleucine ⇌ in the extracellular space. L-Isoleucine exchange, no gene assigned.
- IMP ⇌ in the extracellular space. IMP exchange, no gene assigned.
- Indole ⇌ in the extracellular space. Indole exchange, no gene assigned.
- Myo-Inositol ⇌ in the extracellular space. Myo-Inositol exchange, no gene assigned.
- Inosine ⇌ in the extracellular space. Inosine exchange, no gene assigned.
- Isethionic acid ⇌ in the extracellular space. Isethionic acid exchange, no gene assigned.
- Potassium ⇌ in the extracellular space. K+ exchange, no gene assigned.
- D-Lactate ⇌ in the extracellular space. D-lactate exchange, no gene assigned.
- L-Lactate ⇌ in the extracellular space. L-Lactate exchange, no gene assigned.
- Lactose ⇌ in the extracellular space. Lactose exchange, no gene assigned.
- L-Leucine ⇌ in the extracellular space. L-Leucine exchange, no gene assigned.
- Leucylleucine ⇌ in the extracellular space. Exchange reaction for leucylleucine, no gene assigned.
- Lipoate ⇌ in the extracellular space. Lipoate exchange, no gene assigned.
- Linoleic acid (all cis C18:2) n-6 ⇌ in the extracellular space. Linoleic acid (all cis C18:2) exchange, no gene assigned.
- D-Lysine ⇌ in the extracellular space. D Lysine exchange, no gene assigned.
- L-Lysine ⇌ in the extracellular space. L-Lysine exchange, no gene assigned.
- Lysine-glutamine-glycine tripeptide ⇌ in the extracellular space. EX_lysglugly_e, no gene assigned.
- L-Lyxose ⇌ in the extracellular space. L-Lyxose exchange, no gene assigned.
- M-Xylene ⇌ in the extracellular space. EX m xyl LPAREN e RPAREN, no gene assigned.
- D-Malate ⇌ in the extracellular space. D-Malate exchange, no gene assigned.
- L-Malate ⇌ in the extracellular space. L-Malate exchange, no gene assigned.
- Maltose ⇌ in the extracellular space. Maltose exchange, no gene assigned.
- Maltoheptaose ⇌ in the extracellular space. EX malthp LPAREN e RPAREN, no gene assigned.
- Maltohexaose ⇌ in the extracellular space. Maltohexaose exchange, no gene assigned.
- Maltopentaose ⇌ in the extracellular space. Maltopentaose exchange, no gene assigned.
- Maltotriose ⇌ in the extracellular space. Maltotriose exchange, no gene assigned.
- Maltotetraose ⇌ in the extracellular space. Maltotetraose exchange, no gene assigned.
- D-Mannose 6-phosphate ⇌ in the extracellular space. D-Mannose 6-phosphate exchange, no gene assigned.
- D-Mannose ⇌ in the extracellular space. D-Mannose exchange, no gene assigned.
- 2(alpha-D-Mannosyl)-D-glycerate ⇌ in the extracellular space. 2(alpha-D-Mannosyl)-D-glycerate exchange, no gene assigned.
- Melibiose ⇌ in the extracellular space. Melibiose exchange, no gene assigned.
- Methanol ⇌ in the extracellular space. Methanol exchange, no gene assigned.
- Met L ala L C8H16N2O3S ⇌ in the extracellular space. Met L ala L exchange, no gene assigned.
- D-Methionine ⇌ in the extracellular space. D-Methionine exchange, no gene assigned.
- L-Methionine ⇌ in the extracellular space. L-Methionine exchange, no gene assigned.
- 1-O-methyl-Beta-D-glucuronate ⇌ in the extracellular space. 1-O-methyl-Beta-D-glucuronate exchange, no gene assigned.
- L methionine R oxide ⇌ in the extracellular space. L methionine R oxide exchange, no gene assigned.
- L Methionine S oxide ⇌ in the extracellular space. L Methionine S oxide exchange, no gene assigned.
- L-methionine-R-sulfoxide ⇌ in the extracellular space. L-methionine-R-sulfoxide exchange, no gene assigned.
- L-Methionine Sulfoxide ⇌ in the extracellular space. L-Methionine S-oxide exchange, no gene assigned.
- Magnesium ⇌ in the extracellular space. Mg exchange, no gene assigned.
- S-Methyl-L-methionine ⇌ in the extracellular space. S-Methyl-L-methionine exchange, no gene assigned.
- Manganese ⇌ in the extracellular space. Mn2+ exchange, no gene assigned.
- D-Mannitol 1-phosphate ⇌ in the extracellular space. D-Mannitol 1-phosphate exchange, no gene assigned.
- D-Mannitol ⇌ in the extracellular space. D-Mannitol exchange, no gene assigned.
- Molybdate ⇌ in the extracellular space. Molybdate exchange, no gene assigned.
- Methanesulfonate ⇌ in the extracellular space. Methanesulfonate exchange, no gene assigned.
- (2R,4S)-2-methyl-2,3,3,4-tetrahydroxytetrahydrofuran ⇌ in the extracellular space. (2R,4S)-2-methyl-2,3,3,4-tetrahydroxytetrahydrofuran exchange, no gene assigned.
- Nitrogen ⇌ in the extracellular space. N2 exchange, no gene assigned.
- Nitrous oxide ⇌ in the extracellular space. Nitrous oxide exchange, no gene assigned.
- Nicotinate ⇌ in the extracellular space. Nicotinate exchange, no gene assigned.
- Nicotinamide ⇌ in the extracellular space. Nicotinamide exchange, no gene assigned.
- Ammonium ⇌ in the extracellular space. Ammonia exchange, no gene assigned.
- NMN ⇌ in the extracellular space. NMN exchange, no gene assigned.
- Nitrite ⇌ in the extracellular space. Nitrite exchange, no gene assigned.
- Nitrate ⇌ in the extracellular space. Nitrate exchange, no gene assigned.
- Nitric oxide ⇌ in the extracellular space. Nitric oxide exchange, no gene assigned.
- O2 ⇌ in the extracellular space. O2 exchange, no gene assigned.
- Superoxide anion ⇌ in the extracellular space. Superoxide anion exchange, no gene assigned.
- Oxaloacetate ⇌ in the extracellular space. Oxaloacetate exchange (EC 5.3.2.2), no gene assigned.
- Octadecanoate (n-C18:0) ⇌ in the extracellular space. Octadecanoate (n-C18:0) exchange, no gene assigned.
- Octadecenoate (n-C18:1) ⇌ in the extracellular space. Octadecenoate (n-C18:1) exchange, no gene assigned.
- Octanoate (n-C8:0) ⇌ in the extracellular space. Octanoate (n-C8:0) exchange, no gene assigned.
- D-Ornithine ⇌ in the extracellular space. Exchange of Ornithine, no gene assigned.
- Ornithine ⇌ in the extracellular space. Ornithine exchange, no gene assigned.
- Orotate ⇌ in the extracellular space. Orotate exchange, no gene assigned.
- Oxalate ⇌ in the extracellular space. Oxalate exchange, no gene assigned.
- P-methyltoluene ⇌ in the extracellular space. EX p xyl LPAREN e RPAREN, no gene assigned.
- Phenylacetic acid ⇌ in the extracellular space. Phenylacetic acid exchange, no gene assigned.
- Phenylacetaldehyde ⇌ in the extracellular space. Phenylacetaldehyde exchange, no gene assigned.
- Phenethylamine ⇌ in the extracellular space. Phenethylamine exchange, no gene assigned.
- Penicillin G C16H18N2O4S ⇌ in the extracellular space. Penicillin G exchange, no gene assigned.
- Pentanesulfonate ⇌ in the extracellular space. EX pentso3 LPAREN e RPAREN, no gene assigned.
- Phosphoenolpyruvate ⇌ in the extracellular space. Phosphoenolpyruvate exchange, no gene assigned.
- L-Phenylalanine ⇌ in the extracellular space. L-Phenylalanine exchange, no gene assigned.
- Protoheme ⇌ in the extracellular space. Protoheme exchange, no gene assigned.
- Phosphate ⇌ in the extracellular space. Phosphate exchange, no gene assigned.
- Pimelate ⇌ in the extracellular space. EX pime LPAREN e RPAREN, no gene assigned.
- (R)-Pantothenate ⇌ in the extracellular space. (R)-Pantothenate exchange, no gene assigned.
- Propionate (n-C3:0) ⇌ in the extracellular space. Propionate exchange, no gene assigned.
- Propanoyl phosphate ⇌ in the extracellular space. Propanoyl phosphate exchange, no gene assigned.
- Phosphonate ⇌ in the extracellular space. EX_ppat_e, no gene assigned.
- Phenylpropanoate ⇌ in the extracellular space. Phenylpropanoate exchange, no gene assigned.
- Phosphonate ⇌ in the extracellular space. Phosphonate exchange, no gene assigned.
- L-Proline ⇌ in the extracellular space. L-Proline exchange, no gene assigned.
- L-Prolinylglycine ⇌ in the extracellular space. L-Prolinylglycine exchange, no gene assigned.
- Proline-histidine-glutamine tripeptide ⇌ in the extracellular space. EX_prohisglu_e, no gene assigned.
- O-Phospho-L-serine ⇌ in the extracellular space. O-Phospho-L-serine exchange, no gene assigned.
- Pseudouridine ⇌ in the extracellular space. EX_psuri_e, no gene assigned.
- Pentanoate ⇌ in the extracellular space. Pentanoate exchange, no gene assigned.
- Putrescine ⇌ in the extracellular space. Putrescine exchange, no gene assigned.
- Pyridoxamine ⇌ in the extracellular space. Pyridoxamine exchange, no gene assigned.
- Pyridoxal ⇌ in the extracellular space. Pyridoxal exchange, no gene assigned.
- Pyridoxine ⇌ in the extracellular space. Pyridoxine exchange, no gene assigned.
- Pyoverdine P putida specific ⇌ in the extracellular space. Pyoverdine  P putida specific  exchange, no gene assigned.
- Pyruvate ⇌ in the extracellular space. Pyruvate exchange, no gene assigned.
- Quinate ⇌ in the extracellular space. Quinate exchange, no gene assigned.
- Alpha-D-Ribose 5-phosphate ⇌ in the extracellular space. Alpha-D-Ribose 5-phosphate exchange, no gene assigned.
- Raffinose ⇌ in the extracellular space. Raffinose exchange, no gene assigned.
- Ribitol ⇌ in the extracellular space. Ribitol exchange, no gene assigned.
- D-Ribose ⇌ in the extracellular space. D-Ribose exchange, no gene assigned.
- L-Rhamnose ⇌ in the extracellular space. L-Rhamnose exchange, no gene assigned.
- N Ribosylnicotinamide ⇌ in the extracellular space. N-Ribosylnicotinamide Exchange, no gene assigned.
- Sulfur ⇌ in the extracellular space. EX s LPAREN e RPAREN, no gene assigned.
- Salmochelin-S4 ⇌ in the extracellular space. Salmochelin S4 exchange, no gene assigned.
- Salmochelin-S4-Fe-III ⇌ in the extracellular space. Salmochelin S4 Fe III exchange, no gene assigned.
- Salicin ⇌ in the extracellular space. Salicin exchange, no gene assigned.
- D-Sorbitol ⇌ in the extracellular space. D-Sorbitol exchange, no gene assigned.
- Selenate ⇌ in the extracellular space. Selenate exchange, no gene assigned.
- D-Serine ⇌ in the extracellular space. D-Serine exchange, no gene assigned.
- L-Serine ⇌ in the extracellular space. L-Serine exchange, no gene assigned.
- Serine-glutamine-glycine tripeptide ⇌ in the extracellular space. EX_serglugly_e, no gene assigned.
- Siroheme ⇌ in the extracellular space. Siroheme exchange, no gene assigned.
- Shikimate ⇌ in the extracellular space. Shikimate exchange, no gene assigned.
- Selenite ⇌ in the extracellular space. Selenite exchange, no gene assigned.
- Sulfite ⇌ in the extracellular space. Sulfite exchange, no gene assigned.
- Sulfate ⇌ in the extracellular space. Sulfate exchange, no gene assigned.
- Spermidine ⇌ in the extracellular space. Spermidine exchange, no gene assigned.
- Staphyloferrin B ⇌ in the extracellular space. EX_stfrnB_e, no gene assigned.
- Succinate ⇌ in the extracellular space. Succinate exchange, no gene assigned.
- Sucrose ⇌ in the extracellular space. Sucrose exchange, no gene assigned.
- Sulfoacetate ⇌ in the extracellular space. Sulfoacetate exchange, no gene assigned.
- D-Tagatose ⇌ in the extracellular space. D Tagatose exchange, no gene assigned.
- D-Tagaturonate ⇌ in the extracellular space. EX_tagur_e, no gene assigned.
- D-tartrate ⇌ in the extracellular space. D-tartrate exchange, no gene assigned.
- L-tartrate ⇌ in the extracellular space. L-tartrate exchange, no gene assigned.
- Taurine ⇌ in the extracellular space. Taurine exchange, no gene assigned.
- Thiocyanate ⇌ in the extracellular space. Thiocyanate exchange, no gene assigned.
- Tetrathionate ⇌ in the extracellular space. Tetrathionate exchange, no gene assigned.
- Thiamin ⇌ in the extracellular space. Thiamin exchange, no gene assigned.
- L-Threonine ⇌ in the extracellular space. L-Threonine exchange, no gene assigned.
- L-Threonine O-3-phosphate ⇌ in the extracellular space. L-Threonine O-3-phosphate exchange, no gene assigned.
- Thymine ⇌ in the extracellular space. Thymine exchange, no gene assigned.
- Thymidine ⇌ in the extracellular space. Thymidine exchange, no gene assigned.
- Trimethylamine ⇌ in the extracellular space. Trimethylamine exchange, no gene assigned.
- Trimethylamine N-oxide ⇌ in the extracellular space. Trimethylamine N-oxide exchange, no gene assigned.
- 2 4 6 Trinitrotoluene ⇌ in the extracellular space. 2 4 6 Trinitrotoluene exchange, no gene assigned.
- Toluene ⇌ in the extracellular space. EX tol LPAREN e RPAREN, no gene assigned.
- Trehalose ⇌ in the extracellular space. Trehalose exchange, no gene assigned.
- L-Tryptophan ⇌ in the extracellular space. L-Tryptophan exchange, no gene assigned.
- Thiosulfate ⇌ in the extracellular space. Thiosulfate exchange, no gene assigned.
- Tetradecanoate (n-C14:0) ⇌ in the extracellular space. Tetradecanoate (n-C14:0) exchange, no gene assigned.
- Tetradecenoate (n-C14:1) ⇌ in the extracellular space. Tetradecenoate (n-C14:1) exchange, no gene assigned.
- Trithionate ⇌ in the extracellular space. Trithionate Exchange, no gene assigned.
- Tyramine ⇌ in the extracellular space. Tyramine exchange, no gene assigned.
- L-Tyrosine ⇌ in the extracellular space. L-Tyrosine exchange, no gene assigned.
- Phosphotyrosine ⇌ in the extracellular space. Phosphotyrosine exchange, no gene assigned.
- UDP-N-acetyl-D-glucosamine ⇌ in the extracellular space. UDP-N-acetyl-D-glucosamine exchange, no gene assigned.
- UDP-N-acetyl-D-galactosamine ⇌ in the extracellular space. UDP-N-acetyl-D-galactosamine exchange, no gene assigned.
- UDPglucose ⇌ in the extracellular space. UDPglucose exchange, no gene assigned.
- UDPgalactose ⇌ in the extracellular space. UDPgalactose exchange, no gene assigned.
- UDP-D-glucuronate ⇌ in the extracellular space. UDP-D-glucuronate exchange, no gene assigned.
- UMP ⇌ in the extracellular space. UMP exchange, no gene assigned.
- Uracil ⇌ in the extracellular space. Uracil exchange, no gene assigned.
- Urate ⇌ in the extracellular space. Urate exchange, no gene assigned.
- Urea ⇌ in the extracellular space. Urea exchange, no gene assigned.
- Uridine ⇌ in the extracellular space. Uridine exchange, no gene assigned.
- L-Valine ⇌ in the extracellular space. L-Valine exchange, no gene assigned.
- Vanillin ⇌ in the extracellular space. EX vanln LPAREN e RPAREN, no gene assigned.
- Vanillate ⇌ in the extracellular space. EX vanlt LPAREN e RPAREN, no gene assigned.
- Xanthine ⇌ in the extracellular space. Xanthine exchange, no gene assigned.
- Xanthosine 5'-phosphate ⇌ in the extracellular space. Xanthosine 5'-phosphate exchange, no gene assigned.
- Xanthosine ⇌ in the extracellular space. Xanthosine exchange, no gene assigned.
- D-Xylose ⇌ in the extracellular space. D-Xylose exchange, no gene assigned.
- L-Xylulose ⇌ in the extracellular space. L-Xylulose exchange, no gene assigned.
- Zinc ⇌ in the extracellular space. Zinc exchange, no gene assigned.